Swainston2016 - Reconstruction of human metabolic network (Recon 2.2) (WalhoutLab/eFPA), a genome-scale metabolic model of an organism or community that the file does not name: subsystems with one or two reactions

Stilbene, coumarine and lignin synthesis
- 2-(beta-D-glucosyloxy)-cis-cinnamic acid + H2O => cis-2-coumarate + D-glucopyranose + H+ in the cytoplasm. beta-D-Glucosyl-2-coumarinate glucohydrolase (EC 3.2.1.21), no gene assigned.
- 2 trans-4-coumarate + dioxygen => 2 trans-caffeate in the cytoplasm. 4-Coumarate:oxygen oxidoreductase (EC 1.14.18.1), encoded by HGNC:12442.

Vitamin B12 metabolism
- 2 aquacob(III)alamin + H+ + NADH(2-) => 2 cob(II)alamin + 2 H2O + NAD(1-) in the cytoplasm. NADH:cob(III)alamine oxidoreductase (EC 1.16.1.3), no gene assigned.
- ATP(4-) + cob(I)alamin + H+ <=> cobamamide + triphosphate(5-) in the mitochondrion. cob(I)alamin adenosyltransferase, mitochondrial (EC 2.5.1.17), encoded by HGNC:18871. NOTES: JLR (EC 2.5.1.17) IT

Cysteine Metabolism
- L-cysteine + H2O <=> hydrosulfide + H+ + ammonium + pyruvate in the cytoplasm. L-Cysteine L-homocysteine-lyase (deaminating) Cysteine metabolism EC:4.4.1.1, encoded by HGNC:2501.
- H+ + 3-mercaptopyruvate + hydrogensulfite => hydroxidodioxidosulfidosulfate(1-) + pyruvate in the cytoplasm. 3-Mercaptopyruvate:cyanide sulfurtransferase Cysteine metabolism EC:2.8.1.2, encoded by HGNC:12388 or HGNC:7223.

Lipoate metabolism
- lipoyllysine + H2O <=> Lipoate + L-lysinium(1+) in the cytoplasm. RE2459 (EC 3.1.1.13), no gene assigned.
- ATP(4-) + H+ + Lipoate <=> lipoyl-AMP(1-) + diphosphate(3-) in the cytoplasm. RE1944 (EC 2.7.7.63, 6.3.1.20), no gene assigned.